M_xanthus_model_V5_3 (BondonMickael/M_xanthus-E_coli-Predation): Peptidoglycan biosynthesis
Organism: an organism or community that the file does not name
8 reactions and 5 genes.
The model file names no subsystems; reactions are grouped by the subsystem or pathway that their identifiers have in BiGG, VMH, KEGG or MetaCyc, so a group may be only a fragment of its pathway.

- Ala-Ala + ATP + UDP-N-acetylmuramoyl-L-alanyl-gamma-D-glutamyl-L-lysine ⇌ ADP + H+ + Phosphate + UDPMurAc(oyl-L-Ala-D-gamma-Glu-L-Lys-D-Ala-D-Ala) in the cytosol. UDP-N-acetylmuramoyl-L-alanyl-D-glutamyl-L-lysine:alanyl-D-alanine (EC 6.3.2.10), encoded by MXAN_5608. Rhea 16086; KEGG R04573.
- UDPMurAc(oyl-L-Ala-D-gamma-Glu-L-Lys-D-Ala-D-Ala) + Undecaprenylphosphate ⇌ MurAc(oyl-L-Ala-D-gamma-Glu-L-Lys-D-Ala-D-Ala)-diphospho- undecaprenol + UMP in the cytosol. UDPMurAc(oyl-L-Ala-D-gamma-Glu-L-Lys-D-Ala-D-Ala):undecaprenyl-phosphate phospho-N-acetylmuramoyl-pentapeptide-transferase [c] (EC 2.7.8.13), encoded by MXAN_5607. KEGG R05629; MetaNetX MNXR132731, MNXR109724.
- MurAc(oyl-L-Ala-D-gamma-Glu-L-Lys-D-Ala-D-Ala)-diphospho- undecaprenol + UDP-N-acetylglucosamine ⇌ H+ + Undecaprenyl-diphospho-N-acetylmuramoyl-(N-acetylglucosamine)-L-alanyl-gamma-D-glutamyl-L-lysyl-D-alanyl-D-alanine + UDP in the cytosol. UDP-N-acetyl-D-glucosamine:N-acetyl-alpha-D-muramyl(oyl-L-Ala-gamma-D-Glu-L-Lys-D-Ala-D-Ala)-diphosphoundecaprenol 4-beta-N-acetylglucosaminlytransferase [c] (EC 2.4.1.227), encoded by MXAN_5604. Rhea 23195; KEGG R05662; MetaNetX MNXR105036.
- ATP + NH3 + Undecaprenyl-diphospho-N-acetylmuramoyl-(N-acetylglucosamine)-L-alanyl-gamma-D-glutamyl-L-lysyl-D-alanyl-D-alanine → ADP + H+ + Phosphate + Undecaprenyl-diphospho-N-acetylmuramoyl-(N-acetylglucosamine)-L-alanyl-D-isoglutaminyl-L-lysyl-D-alanyl-D-alanine in the cytosol. Undecaprenyl-diphospho-N-acetylmuramoyl-(N-acetylglucosamine)-L-alanyl-gamma-D-glutamyl-L-lysyl-D-alanyl-D-alanine:ammonia ligase (ADP-forming) [c] (EC 6.3.5.-), encoded by MXAN_0912. KEGG R05030; MetaNetX MNXR100253.
- H2O + Bactoprenyl diphosphate → 2 H+ + Phosphate + Undecaprenylphosphate in the cytosol. Undecaprenyl-diphosphate phosphohydrolase (EC 3.6.1.27), encoded by MXAN_6514. Rhea 28095, 28097; KEGG R05627; MetaNetX MNXR134586, MNXR109723.
- Undecaprenylphosphate + UDP-N-acetylmuramoyl-L-alanyl-D-glutamyl-6-carboxy-L-lysyl-D-alanyl- D-alanine → Undecaprenyl-diphospho-N-acetylmuramoyl-L-alanyl-D-glutamyl-meso-2-6-diaminopimeloyl-D-alanyl-D-alanine + UMP in the cytosol. UDP-N-acetylmuramoyl-L-alanyl-gamma-D-glutamyl-meso-2,6-diaminopimeloyl-D-alanyl-D-alanine:undecaprenyl-phosphate phospho-N-acetylmuramoyl-pentapeptide-transferase [c] (EC 2.7.8.13), encoded by MXAN_5607. Rhea 28387, 28389; KEGG R05630; MetaNetX MNXR142080, MNXR139385.
- UDP-N-acetylglucosamine + Undecaprenyl-diphospho-N-acetylmuramoyl-L-alanyl-D-glutamyl-meso-2-6-diaminopimeloyl-D-alanyl-D-alanine → H+ + Undecaprenyl-diphospho-N-acetylmuramoyl--N-acetylglucosamine-L-ala-D-glu-meso-2-6-diaminopimeloyl-D-ala-D-ala + UDP in the cytosol. UDP-N-acetyl-D-glucosamine:undecaprenyl-diphospho-N-acetylmuramoyl-L-alanyl-gamma-D-glutamyl-meso-2,6-diaminopimeloyl-D-alanyl-D-alanine 4-beta-N-acetylglucosaminlytransferase [c] (EC 2.4.1.227), encoded by MXAN_5604. Rhea 31230; KEGG R05032; MetaNetX MNXR139325, MNXR105037.
- ATP + NH3 + Undecaprenyl-diphospho-N-acetylmuramoyl--N-acetylglucosamine-L-ala-D-glu-meso-2-6-diaminopimeloyl-D-ala-D-ala → ADP + H+ + Phosphate + Undecaprenyl-diphospho-N-acetylmuramoyl-(N-acetylglucosamine)-L-alanyl-D-glutaminyl-meso-2,6-diaminopimeloyl-D-alanyl-D-alanine in the cytosol. Undecaprenyl-diphospho-N-acetylmuramoyl-(N-acetylglucosamine)- (EC 6.3.1.2), encoded by MXAN_0912. MetaNetX MNXR100254.